Pathway: Metabolic pathways - Xanthomonas hortorum pv. gardneri (part 6 of 8)
KEGG pathway xga01100
Organism: Xanthomonas hortorum pv. gardneri (Prokaryotes > Bacteria > other Gammaproteobacteria > Xanthomonas)
Genes are placed on KEGG's reference pathway by orthology. The organism may not use every step.

## Further reactions
CoA <=> Acyl-carrier protein. CoA + Apo-[acyl-carrier protein] <=> Adenosine 3',5'-bisphosphate + Acyl-carrier protein (R01625, EC 2.7.8.-). Catalysed by 4'-phosphopantetheinyl transferase: BI317_01920.
Pantetheine 4'-phosphate <=> Dephospho-CoA. Dephospho-CoA + H2O <=> Pantetheine 4'-phosphate + AMP (R03036, EC 3.6.1.9). Catalysed by nucleoside triphosphate diphosphatase: BI317_17260.
Acetoacetyl-CoA <=> Acetoacetate. Succinyl-CoA + Acetoacetate <=> Succinate + Acetoacetyl-CoA (R00410, EC 2.8.3.5). Catalysed by 3-oxoacid CoA-transferase subunit A: BI317_04185; 3-oxoacid CoA-transferase subunit B: BI317_04190.
(S)-3-Hydroxybutanoyl-CoA <=> (R)-3-Hydroxybutanoyl-CoA (R03276, EC 5.1.2.3). Catalysed by 3-hydroxyacyl-CoA dehydrogenase / enoyl-CoA hydratase / 3-hydroxybutyryl-CoA epimerase: BI317_07730.
(R)-3-Hydroxybutanoyl-CoA <=> Poly-beta-hydroxybutyrate. n (R)-3-Hydroxybutanoyl-CoA <=> Poly-beta-hydroxybutyrate + n CoA (R04254, EC 2.3.1.304). Catalysed by poly[(R)-3-hydroxyalkanoate] polymerase subunit PhaC: BI317_11845; poly[(R)-3-hydroxyalkanoate] polymerase subunit PhaE: BI317_11840.
Poly-beta-hydroxybutyrate <=> (R)-3-((R)-3-Hydroxybutanoyloxy)butanoate. Poly-beta-hydroxybutyrate + H2O <=> Poly[(R)-3-hydroxybutanoate]x + (R)-3-((R)-3-Hydroxybutanoyloxy)butanoate (R05118, EC 3.1.1.75). Catalysed by poly(3-hydroxybutyrate) depolymerase: BI317_08230.
Crotonoyl-CoA <=> Butanoyl-CoA. Butanoyl-CoA + NAD+ <=> Crotonoyl-CoA + NADH + H+ (R01171, EC 1.3.1.44). Catalysed by enoyl-[acyl-carrier protein] reductase / trans-2-enoyl-CoA reductase (NAD+): BI317_01010.
3-Oxopropanoate <=> beta-Alanine. L-Alanine + 3-Oxopropanoate <=> Pyruvate + beta-Alanine (R00907, EC 2.6.1.18). Catalysed by beta-alanine--pyruvate transaminase: BI317_10515.
Propanoyl-CoA <=> 2-Methylacetoacetyl-CoA. Propanoyl-CoA + Acetyl-CoA <=> CoA + 2-Methylacetoacetyl-CoA (R00927, EC 2.3.1.16). Catalysed by acetyl-CoA acyltransferase: BI317_12725.
Propanoyl-CoA <=> Enzyme N6-(S-propyldihydrolipoyl)lysine. Propanoyl-CoA + Enzyme N6-(dihydrolipoyl)lysine <=> CoA + Enzyme N6-(S-propyldihydrolipoyl)lysine (R10998, EC 2.3.1.168). Catalysed by 2-oxoisovalerate dehydrogenase E2 component (dihydrolipoyl transacylase): BI317_21735.
2,5-Dichloro-4-oxohex-2-enedioate <=> 2,5-Dichloro-carboxymethylenebut-2-en-4-olide. 2,5-Dichloro-carboxymethylenebut-2-en-4-olide + H2O <=> 2,5-Dichloro-4-oxohex-2-enedioate (R06835, EC 3.1.1.45). Catalysed by carboxymethylenebutenolidase: BI317_08920, BI317_21040.
L-Glutamate <=> L-Glutamine. L-Glutamine + H2O <=> L-Glutamate + Ammonia (R00256, EC 6.3.5.5). Catalysed by carbamoyl-phosphate synthase large subunit: BI317_13435; carbamoyl-phosphate synthase small subunit: BI317_13445.
2-Oxoglutaramate <=> 2-Oxoglutarate. 2-Oxoglutaramate + H2O <=> 2-Oxoglutarate + Ammonia (R00269, EC 3.5.1.3). Catalysed by omega-amidase: BI317_11565.
2-Oxoglutarate <=> L-Glutamate. 2 L-Glutamate + NADP+ <=> L-Glutamine + 2-Oxoglutarate + NADPH + H+ (R00114, EC 1.4.1.13). Catalysed by glutamate synthase (NADPH) large chain: BI317_00455; glutamate synthase (NADPH) small chain: BI317_00450.
L-Glutamate <=> (S)-1-Pyrroline-5-carboxylate. (S)-1-Pyrroline-5-carboxylate + NAD+ + 2 H2O <=> L-Glutamate + NADH + H+ (R00707, EC 1.2.1.88). Catalysed by RHH-type transcriptional regulator, proline utilization regulon repressor / proline dehydrogenase / delta 1-pyrroline-5-carboxylate dehydrogenase: BI317_03065.
2-Oxoglutarate <=> L-Glutamate. L-Glutamate + NAD+ + H2O <=> 2-Oxoglutarate + Ammonia + NADH + H+ (R00243, EC 1.4.1.2). Catalysed by glutamate dehydrogenase: BI317_10405.
Glyoxylate <=> Glycolate. Glycolate + NADP+ <=> Glyoxylate + NADPH + H+ (R00465, EC 1.1.1.79). Catalysed by glyoxylate/hydroxypyruvate/2-ketogluconate reductase: BI317_09025.
L-erythro-4-Hydroxyglutamate <=> L-1-Pyrroline-3-hydroxy-5-carboxylate. L-1-Pyrroline-3-hydroxy-5-carboxylate + NAD+ + 2 H2O <=> L-erythro-4-Hydroxyglutamate + NADH + H+ (R04444, EC 1.2.1.88). Catalysed by RHH-type transcriptional regulator, proline utilization regulon repressor / proline dehydrogenase / delta 1-pyrroline-5-carboxylate dehydrogenase: BI317_03065.
L-erythro-4-Hydroxyglutamate <=> L-1-Pyrroline-3-hydroxy-5-carboxylate. L-1-Pyrroline-3-hydroxy-5-carboxylate + NADP+ + 2 H2O <=> L-erythro-4-Hydroxyglutamate + NADPH + H+ (R04445, EC 1.2.1.88). Catalysed by RHH-type transcriptional regulator, proline utilization regulon repressor / proline dehydrogenase / delta 1-pyrroline-5-carboxylate dehydrogenase: BI317_03065.
L-erythro-4-Hydroxyglutamate <=> L-4-Hydroxyglutamate semialdehyde. L-erythro-4-Hydroxyglutamate + NADH + H+ <=> L-4-Hydroxyglutamate semialdehyde + NAD+ + H2O (R05051, EC 1.2.1.88). Catalysed by RHH-type transcriptional regulator, proline utilization regulon repressor / proline dehydrogenase / delta 1-pyrroline-5-carboxylate dehydrogenase: BI317_03065.
Pyridoxine <=> Pyridoxine phosphate. ATP + Pyridoxine <=> ADP + Pyridoxine phosphate (R01909, EC 2.7.1.35). Catalysed by pyridoxine kinase: BI317_15620.
Glycine <=> L-2-Amino-3-oxobutanoic acid. Acetyl-CoA + Glycine <=> CoA + L-2-Amino-3-oxobutanoic acid (R00371, EC 2.3.1.29). Catalysed by glycine C-acetyltransferase: BI317_05875.
L-Threonine <=> L-2-Amino-3-oxobutanoic acid. L-Threonine + NAD+ <=> L-2-Amino-3-oxobutanoic acid + NADH + H+ (R01465, EC 1.1.1.103). Catalysed by threonine 3-dehydrogenase: BI317_05905.
Pyruvate <=> (S)-Lactate. (S)-Lactate + 2 Ferricytochrome c <=> Pyruvate + 2 Ferrocytochrome c + 2 H+ (R00196, EC 1.1.2.3). Catalysed by L-lactate dehydrogenase (cytochrome): lldD (BI317_00965).
Acetate <=> Acetyl adenylate. ATP + Acetate <=> Diphosphate + Acetyl adenylate (R00316, EC 6.2.1.1). Catalysed by acetyl-CoA synthetase: BI317_01845.
Acetyl adenylate <=> Acetyl-CoA. Acetyl adenylate + CoA <=> AMP + Acetyl-CoA (R00236, EC 6.2.1.1). Catalysed by acetyl-CoA synthetase: BI317_01845.
Acetaldehyde <=> Acetate. Acetaldehyde + NAD+ + H2O <=> Acetate + NADH + H+ (R00710, EC 1.2.1.3). Catalysed by aldehyde dehydrogenase (NAD+): BI317_05230.
Acetaldehyde <=> Acetate. Acetaldehyde + NADP+ + H2O <=> Acetate + NADPH + H+ (R00711, EC 1.2.1.-). Catalysed by aldehyde dehydrogenase: BI317_00925.
Acetyl phosphate <=> Acetate. Acetyl phosphate + H2O <=> Acetate + Orthophosphate (R00317, EC 3.6.1.7). Catalysed by acylphosphatase: BI317_05485.
Pyruvate <=> Acetyl-CoA. Pyruvate + CoA + NAD+ <=> Acetyl-CoA + CO2 + NADH + H+ (R00209, EC 1.2.1.104). Catalysed by pyruvate dehydrogenase E1 component: BI317_20805; dihydrolipoyl dehydrogenase: BI317_03780, BI317_15570; pyruvate dehydrogenase E2 component (dihydrolipoyllysine-residue acetyltransferase): BI317_03770.
Pyruvate <=> (R)-Lactate. (R)-Lactate + NAD+ <=> Pyruvate + NADH + H+ (R00704, EC 1.1.1.28). Catalysed by D-lactate dehydrogenase: BI317_01525.
D-Alanine <=> D-Alanyl-D-alanine. ATP + 2 D-Alanine <=> ADP + Orthophosphate + D-Alanyl-D-alanine (R01150, EC 6.3.2.4). Catalysed by D-alanine-D-alanine ligase: BI317_04740, BI317_23565.
Pyruvate <=> Mercaptopyruvate. Mercaptopyruvate + Thioredoxin <=> Hydrogen sulfide + Pyruvate + Thioredoxin disulfide (R03105, EC 2.8.1.2). Catalysed by thiosulfate/3-mercaptopyruvate sulfurtransferase: BI317_15270.
Pyruvate <=> Acetate. Pyruvate + Ubiquinone + H2O <=> Acetate + Ubiquinol + CO2 (R03145, EC 1.2.5.1). Catalysed by pyruvate dehydrogenase (quinone): BI317_23660.
Phosphoenolpyruvate <=> Pyruvate. Nucleoside triphosphate + Pyruvate <=> NDP + Phosphoenolpyruvate (R02320, EC 2.7.1.40). Catalysed by pyruvate kinase: BI317_18815.
2-Oxoglutarate <=> Succinyl-CoA. 2-Oxoglutarate + CoA + NAD+ <=> Succinyl-CoA + CO2 + NADH + H+ (R08549, EC 1.2.1.105). Catalysed by 2-oxoglutarate dehydrogenase E1 component: BI317_15560; dihydrolipoyl dehydrogenase: BI317_03780, BI317_15570; 2-oxoglutarate dehydrogenase E2 component (dihydrolipoamide succinyltransferase): BI317_15565.
5'-Methylthioadenosine <=> 5'-S-Methyl-5'-thioinosine. 5'-Methylthioadenosine + H2O <=> 5'-S-Methyl-5'-thioinosine + Ammonia (R09660, EC 3.5.4.31). Catalysed by 5-methylthioadenosine/S-adenosylhomocysteine deaminase: BI317_11270.
5'-S-Methyl-5'-thioinosine <=> S-Methyl-5-thio-D-ribose 1-phosphate. 5'-S-Methyl-5'-thioinosine + Orthophosphate <=> Hypoxanthine + S-Methyl-5-thio-D-ribose 1-phosphate (R09668, EC 2.4.2.44). Catalysed by 5'-methylthioinosine phosphorylase: BI317_07830.
Succinate semialdehyde <=> 2,4-Dihydroxyhept-2-enedioate. Succinate semialdehyde + Pyruvate <=> 2,4-Dihydroxyhept-2-enedioate (R01647, EC 4.1.2.52). Catalysed by 4-hydroxy-2-oxoheptanedioate aldolase: BI317_17900.
2-Methylprop-2-enoyl-CoA <=> (S)-3-Hydroxyisobutyryl-CoA. 2-Methylprop-2-enoyl-CoA + H2O <=> (S)-3-Hydroxyisobutyryl-CoA (R04224, EC 4.2.1.17). Catalysed by 3-hydroxyacyl-CoA dehydrogenase / enoyl-CoA hydratase / 3-hydroxybutyryl-CoA epimerase: BI317_07730.
(S)-3-Hydroxyisobutyrate <=> (S)-Methylmalonate semialdehyde. (S)-3-Hydroxyisobutyrate + NAD+ <=> (S)-Methylmalonate semialdehyde + NADH + H+ (R05066, EC 1.1.1.31). Catalysed by 3-hydroxyisobutyrate dehydrogenase: BI317_07690.
(S)-Methylmalonate semialdehyde <=> Propanoyl-CoA. (S)-Methylmalonate semialdehyde + CoA + NAD+ <=> Propanoyl-CoA + CO2 + NADH + H+ (R00935, EC 1.2.1.27). Catalysed by malonate-semialdehyde dehydrogenase (acetylating) / methylmalonate-semialdehyde dehydrogenase: BI317_07670.
(S)-Methylmalonate semialdehyde <=> Methylmalonate. (S)-Methylmalonate semialdehyde + NAD+ + H2O <=> Methylmalonate + NADH + H+ (R03869, EC 1.2.1.3). Catalysed by aldehyde dehydrogenase (NAD+): BI317_05230.
(S)-Methylmalonate semialdehyde <=> L-3-Aminoisobutanoate. L-Alanine + (S)-Methylmalonate semialdehyde <=> Pyruvate + L-3-Aminoisobutanoate (R04187, EC 2.6.1.18). Catalysed by beta-alanine--pyruvate transaminase: BI317_10515.
2-Methylpropanoyl-CoA <=> [Dihydrolipoyllysine-residue (2-methylpropanoyl)transferase] S-(2-methylpropanoyl)dihydrolipoyllysine. 2-Methylpropanoyl-CoA + Enzyme N6-(dihydrolipoyl)lysine <=> CoA + [Dihydrolipoyllysine-residue (2-methylpropanoyl)transferase] S-(2-methylpropanoyl)dihydrolipoyllysine (R02662, EC 2.3.1.168). Catalysed by 2-oxoisovalerate dehydrogenase E2 component (dihydrolipoyl transacylase): BI317_21735.
(9Z,12Z,15Z)-Octadecatrienoic acid <=> Phosphatidylcholine. Phosphatidylcholine + H2O <=> 1-Acyl-sn-glycero-3-phosphocholine + (9Z,12Z,15Z)-Octadecatrienoic acid (R07859, EC 3.1.1.4). Catalysed by phospholipase A1/A2: BI317_08580.
(9Z,12Z,15Z)-Octadecatrienoic acid <=> Phosphatidylcholine. Phosphatidylcholine + H2O <=> 2-Acyl-sn-glycero-3-phosphocholine + (9Z,12Z,15Z)-Octadecatrienoic acid (R07860, EC 3.1.1.32). Catalysed by phospholipase A1/A2: BI317_08580.
D-Phenylalanine <=> Phenylpyruvate. D-Phenylalanine + H2O + Quinone <=> Phenylpyruvate + Ammonia + Hydroquinone (R01374, EC 1.4.5.1). Catalysed by D-amino-acid dehydrogenase: BI317_03650.
Phenylpyruvate <=> 2-Hydroxyphenylacetate. Phenylpyruvate + Oxygen <=> 2-Hydroxyphenylacetate + CO2 (R01372, EC 1.13.11.27). Catalysed by 4-hydroxyphenylpyruvate dioxygenase: BI317_21690.
2-Phenylacetamide <=> Phenylacetic acid. 2-Phenylacetamide + H2O <=> Phenylacetic acid + Ammonia (R02540, EC 3.5.1.4). Catalysed by amidase: BI317_05805.
3-Fumarylpyruvate <=> Fumarate + Pyruvate. 3-Fumarylpyruvate + H2O <=> Fumarate + Pyruvate (R01085, EC 3.7.1.20). Catalysed by fumarylpyruvate hydrolase: BI317_18655.
L-Phenylalanine <=> 2-Phenylacetamide. L-Phenylalanine + Oxygen <=> 2-Phenylacetamide + CO2 (R00698, EC 1.11.1.21). Catalysed by catalase-peroxidase: BI317_07570.
L-Phenylalanine <=> L-Tyrosine. Tetrahydrobiopterin + L-Phenylalanine + Oxygen <=> Dihydrobiopterin + L-Tyrosine + H2O (R01795, EC 1.14.16.1). Catalysed by phenylalanine-4-hydroxylase: BI317_23915.
Mandelonitrile <=> Prunasin. Prunasin + H2O <=> Mandelonitrile + D-Glucose (R02558, EC 3.2.1.21). Catalysed by beta-glucosidase: BI317_01555, BI317_03160, BI317_06930, BI317_08495, BI317_08950, BI317_14105, BI317_17320.
Prunasin <=> Amygdalin. Prunasin + D-Glucose <=> Amygdalin + H2O (R02985, EC 3.2.1.21). Catalysed by beta-glucosidase: BI317_01555, BI317_03160, BI317_06930, BI317_08495, BI317_08950, BI317_14105, BI317_17320.
Quercetin <=> Isoquercitrin. Isoquercitrin + H2O <=> Quercetin + beta-D-Glucose (R13065, EC 3.2.1.21). Catalysed by beta-glucosidase: BI317_01555, BI317_03160, BI317_06930, BI317_08495, BI317_08950, BI317_14105, BI317_17320.
Feruloyl-CoA <=> 4-Hydroxy-3-methoxyphenyl-beta-hydroxypropanoyl-CoA. Feruloyl-CoA + H2O <=> 4-Hydroxy-3-methoxyphenyl-beta-hydroxypropanoyl-CoA (R05772, EC 4.1.2.61). Catalysed by feruloyl-CoA hydratase/lyase: BI317_05235.
4-Hydroxy-3-methoxyphenyl-beta-hydroxypropanoyl-CoA <=> 4-Hydroxy-3-methoxy-benzaldehyde. 4-Hydroxy-3-methoxyphenyl-beta-hydroxypropanoyl-CoA <=> 4-Hydroxy-3-methoxy-benzaldehyde + Acetyl-CoA (R05773, EC 4.1.2.61). Catalysed by feruloyl-CoA hydratase/lyase: BI317_05235.
4-Coumaryl alcohol <=> p-Hydroxyphenyl lignin (R04007, EC 1.11.1.21). Catalysed by catalase-peroxidase: BI317_07570.
Coniferyl alcohol <=> Guaiacyl lignin (R02596, EC 1.11.1.21). Catalysed by catalase-peroxidase: BI317_07570.
Sinapyl alcohol <=> Syringyl lignin (R03919, EC 1.11.1.21). Catalysed by catalase-peroxidase: BI317_07570.
Itaconate <=> Itaconyl-CoA. ATP + Itaconate + CoA <=> ADP + Orthophosphate + Itaconyl-CoA (R02404, EC 6.2.1.5). Catalysed by succinyl-CoA synthetase alpha subunit: BI317_18135; succinyl-CoA synthetase beta subunit: BI317_18140.
D-Fructose 6-phosphate <=> D-Fructose 1,6-bisphosphate. Diphosphate + D-Fructose 6-phosphate <=> Orthophosphate + D-Fructose 1,6-bisphosphate (R00764, EC 2.7.1.90). Catalysed by ATP-dependent phosphofructokinase / diphosphate-dependent phosphofructokinase: BI317_19295.
GTP <=> GMP. GTP + H2O <=> GMP + Diphosphate (R00426, EC 3.6.1.9). Catalysed by nucleoside triphosphate diphosphatase: BI317_17260.
GTP <=> Guanosine 3'-diphosphate 5'-triphosphate. ATP + GTP <=> AMP + Guanosine 3'-diphosphate 5'-triphosphate (R00429, EC 2.7.6.5). Catalysed by GTP pyrophosphokinase: relA (BI317_17565); GTP diphosphokinase / guanosine-3',5'-bis(diphosphate) 3'-diphosphatase: BI317_19060.
Guanosine 3'-diphosphate 5'-triphosphate <=> Guanosine 3',5'-bis(diphosphate). Guanosine 3'-diphosphate 5'-triphosphate + H2O <=> Guanosine 3',5'-bis(diphosphate) + Orthophosphate (R03409, EC 3.6.1.11, 3.6.1.40). Catalysed by exopolyphosphatase / guanosine-5'-triphosphate,3'-diphosphate pyrophosphatase: BI317_05985.
Guanosine 3',5'-bis(diphosphate) <=> GDP. Guanosine 3',5'-bis(diphosphate) + H2O <=> GDP + Diphosphate (R00336, EC 3.1.7.2). Catalysed by GTP diphosphokinase / guanosine-3',5'-bis(diphosphate) 3'-diphosphatase: BI317_19060.
GDP <=> GTP. GTP + Pyruvate <=> GDP + Phosphoenolpyruvate (R00430, EC 2.7.1.40). Catalysed by pyruvate kinase: BI317_18815.
GTP <=> 3',5'-Cyclic GMP. GTP <=> 3',5'-Cyclic GMP + Diphosphate (R00434, EC 4.6.1.1). Catalysed by adenylate cyclase: BI317_07800.
Guanine <=> GMP. GMP + Diphosphate <=> Guanine + 5-Phospho-alpha-D-ribose 1-diphosphate (R01229, EC 2.4.2.8). Catalysed by hypoxanthine phosphoribosyltransferase: BI317_07825.
Xanthine <=> Xanthosine 5'-phosphate. Xanthosine 5'-phosphate + Diphosphate <=> Xanthine + 5-Phospho-alpha-D-ribose 1-diphosphate (R02142, EC 2.4.2.8). Catalysed by hypoxanthine phosphoribosyltransferase: BI317_07825.
Xanthosine 5'-phosphate <=> Xanthosine. Xanthosine 5'-phosphate + H2O <=> Xanthosine + Orthophosphate (R02719, EC 3.1.3.5). Catalysed by 5'-nucleotidase: BI317_15220; 5'/3'-nucleotidase: BI317_14455.
dGTP <=> dGMP. dGTP + H2O <=> dGMP + Diphosphate (R01855, EC 3.6.1.-). Catalysed by XTP/dITP diphosphohydrolase: BI317_19090.
Deoxyguanosine <=> dGMP. dGMP + H2O <=> Deoxyguanosine + Orthophosphate (R01968, EC 3.1.3.5, 3.1.3.89). Catalysed by 5'-nucleotidase: BI317_15220; 5'/3'-nucleotidase: BI317_14455; 5'-nucleotidase: BI317_24990.
Dihydrofolate <=> Folate. Dihydrofolate + NAD+ <=> Folate + NADH + H+ (R02235, EC 1.5.1.3). Catalysed by dihydrofolate reductase: BI317_05100.
Folate <=> Tetrahydrofolate. Tetrahydrofolate + 2 NAD+ <=> Folate + 2 NADH + 2 H+ (R00937, EC 1.5.1.3). Catalysed by dihydrofolate reductase: BI317_05100.
Tetrahydrofolate <=> 10-Formyltetrahydrofolate. 10-Formyltetrahydrofolate + H2O <=> Formate + Tetrahydrofolate (R00944, EC 3.5.1.10). Catalysed by formyltetrahydrofolate deformylase: BI317_22335.
Folinic acid <=> 5,10-Methenyltetrahydrofolate. ATP + Folinic acid + H+ <=> ADP + Orthophosphate + 5,10-Methenyltetrahydrofolate (R02301, EC 6.3.3.2). Catalysed by 5-formyltetrahydrofolate cyclo-ligase: BI317_19140.
Tetrahydrofolate <=> 10-Formyltetrahydrofolate. L-Methionyl-tRNA + 10-Formyltetrahydrofolate <=> Tetrahydrofolate + N-Formylmethionyl-tRNA (R03940, EC 2.1.2.9). Catalysed by methionyl-tRNA formyltransferase: BI317_03505.
Tetrahydrofolate <=> 5,10-Methenyltetrahydrofolate. 5'-Phosphoribosylglycinamide + 5,10-Methenyltetrahydrofolate + H2O <=> 5'-Phosphoribosyl-N-formylglycinamide + Tetrahydrofolate (R04326, EC 2.1.2.2). Catalysed by phosphoribosylglycinamide formyltransferase 1: BI317_11190.
Folate <=> Tetrahydrofolate. Tetrahydrofolate + 2 NADP+ <=> Folate + 2 NADPH + 2 H+ (R00940, EC 1.5.1.3). Catalysed by dihydrofolate reductase: BI317_05100.
Dihydrofolate <=> Folate. Dihydrofolate + NADP+ <=> Folate + NADPH + H+ (R02236, EC 1.5.1.3). Catalysed by dihydrofolate reductase: BI317_05100.
L-Methionine <=> Methanethiol. O-Acetyl-L-homoserine + Methanethiol <=> L-Methionine + Acetate (R00651, EC 2.5.1.49). Catalysed by O-acetylhomoserine (thiol)-lyase: BI317_17960.
Thiosulfate <=> Sulfite. Thiosulfate + Cyanide ion <=> Sulfite + Thiocyanate (R01931, EC 2.8.1.1). Catalysed by thiosulfate/3-mercaptopyruvate sulfurtransferase: BI317_15270.
P1,P4-Bis(5'-adenosyl)tetraphosphate <=> ADP. P1,P4-Bis(5'-adenosyl)tetraphosphate + H2O <=> 2 ADP (R00125, EC 3.6.1.41). Catalysed by bis(5'-nucleosyl)-tetraphosphatase (symmetrical): BI317_05135.
AMP <=> Adenine. AMP + H2O <=> Adenine + D-Ribose 5-phosphate (R00182, EC 3.2.2.4). Catalysed by pyrimidine/purine-5'-nucleotide nucleosidase: BI317_09300.
AMP <=> Adenosine. ATP + Adenosine <=> ADP + AMP (R00185, EC 2.7.1.20). Catalysed by adenosine kinase: BI317_20195.
Adenosine <=> Adenine. Adenosine + Orthophosphate <=> Adenine + alpha-D-Ribose 1-phosphate (R01561, EC 2.4.2.1). Catalysed by purine-nucleoside/S-methyl-5'-thioadenosine phosphorylase / adenosine deaminase: BI317_18080.
AMP <=> Adenine. AMP + Diphosphate <=> Adenine + 5-Phospho-alpha-D-ribose 1-diphosphate (R00190, EC 2.4.2.7). Catalysed by adenine phosphoribosyltransferase: BI317_10900.
ATP <=> AMP. ATP + H2O <=> AMP + Diphosphate (R00087, EC 3.6.1.9). Catalysed by nucleoside triphosphate diphosphatase: BI317_17260.
ATP <=> 3',5'-Cyclic AMP. ATP <=> 3',5'-Cyclic AMP + Diphosphate (R00089, EC 4.6.1.1). Catalysed by adenylate cyclase: BI317_07800.
dATP <=> dADP. dATP + Pyruvate <=> dADP + Phosphoenolpyruvate (R01138, EC 2.7.1.40). Catalysed by pyruvate kinase: BI317_18815.
dADP <=> dAMP. ATP + dAMP <=> ADP + dADP (R01547, EC 2.7.4.3). Catalysed by adenylate kinase: BI317_19290.
dAMP <=> Deoxyadenosine. dAMP + H2O <=> Deoxyadenosine + Orthophosphate (R02088, EC 3.1.3.5, 3.1.3.89). Catalysed by 5'-nucleotidase: BI317_15220; 5'/3'-nucleotidase: BI317_14455; 5'-nucleotidase: BI317_24990.
Methanesulfonic acid <=> Sulfite. Methanesulfonic acid + Reduced FMN + Oxygen <=> FMN + Sulfite + H2O + Formaldehyde (R10206, EC 1.14.14.34, 1.14.14.5). Catalysed by FMN reductase: BI317_05130, BI317_22300; alkanesulfonate monooxygenase: BI317_05125.
L-Methionine <=> L-Methionine S-oxide. L-Methionine + Thioredoxin disulfide + H2O <=> L-Methionine S-oxide + Thioredoxin (R02025, EC 1.8.4.14). Catalysed by L-methionine (R)-S-oxide reductase: BI317_03990.
Cob(I)yrinate a,c diamide <=> Adenosyl cobyrinate a,c diamide. Cob(I)yrinate a,c diamide + ATP <=> Adenosyl cobyrinate a,c diamide + Triphosphate (R05220, EC 2.5.1.17). Catalysed by cob(I)alamin adenosyltransferase: BI317_05170.
1-(5'-Phosphoribosyl)-5-amino-4-imidazolecarboxamide <=> 5-Amino-4-imidazolecarboxyamide. 1-(5'-Phosphoribosyl)-5-amino-4-imidazolecarboxamide + Diphosphate <=> 5-Amino-4-imidazolecarboxyamide + 5-Phospho-alpha-D-ribose 1-diphosphate (R04378, EC 2.4.2.7). Catalysed by adenine phosphoribosyltransferase: BI317_10900.
IMP <=> Hypoxanthine. IMP + Diphosphate <=> Hypoxanthine + 5-Phospho-alpha-D-ribose 1-diphosphate (R01132, EC 2.4.2.8). Catalysed by hypoxanthine phosphoribosyltransferase: BI317_07825.
Dimethylallyl diphosphate <=> tRNA containing 6-isopentenyladenosine. Dimethylallyl diphosphate + tRNA adenine <=> Diphosphate + tRNA containing 6-isopentenyladenosine (R01122, EC 2.5.1.75). Catalysed by tRNA dimethylallyltransferase: BI317_14410.
3-Methyl-2-oxobutanoic acid <=> L-Valine. L-Valine + Pyruvate <=> 3-Methyl-2-oxobutanoic acid + L-Alanine (R01215, EC 2.6.1.66). Catalysed by alanine-synthesizing transaminase: BI317_19620.
3-Methyl-2-oxobutanoic acid <=> L-Valine. L-Valine + H2O + NAD+ <=> 3-Methyl-2-oxobutanoic acid + Ammonia + NADH + H+ (R01434, EC 1.4.1.9). Catalysed by leucine dehydrogenase: BI317_07905.
3-Methyl-2-oxobutanoic acid <=> [Dihydrolipoyllysine-residue (2-methylpropanoyl)transferase] S-(2-methylpropanoyl)dihydrolipoyllysine. 3-Methyl-2-oxobutanoic acid + Enzyme N6-(lipoyl)lysine <=> [Dihydrolipoyllysine-residue (2-methylpropanoyl)transferase] S-(2-methylpropanoyl)dihydrolipoyllysine + CO2 (R01701, EC 1.2.4.4). Catalysed by 2-oxoisovalerate dehydrogenase E1 component subunit alpha: BI317_21720; 2-oxoisovalerate dehydrogenase E1 component subunit beta: BI317_21725.
2-Oxobutanoate <=> 2-(alpha-Hydroxypropyl)thiamine diphosphate. 2-Oxobutanoate + Thiamin diphosphate <=> 2-(alpha-Hydroxypropyl)thiamine diphosphate + CO2 (R10996, EC 1.2.4.4). Catalysed by 2-oxoisovalerate dehydrogenase E1 component subunit alpha: BI317_21720; 2-oxoisovalerate dehydrogenase E1 component subunit beta: BI317_21725.
2-(alpha-Hydroxypropyl)thiamine diphosphate <=> Enzyme N6-(S-propyldihydrolipoyl)lysine. 2-(alpha-Hydroxypropyl)thiamine diphosphate + Enzyme N6-(lipoyl)lysine <=> Enzyme N6-(S-propyldihydrolipoyl)lysine + Thiamin diphosphate (R10997, EC 1.2.4.4). Catalysed by 2-oxoisovalerate dehydrogenase E1 component subunit alpha: BI317_21720; 2-oxoisovalerate dehydrogenase E1 component subunit beta: BI317_21725.
(S)-3-Methyl-2-oxopentanoic acid <=> L-Isoleucine. L-Isoleucine + NAD+ + H2O <=> (S)-3-Methyl-2-oxopentanoic acid + Ammonia + NADH + H+ (R02196, EC 1.4.1.9). Catalysed by leucine dehydrogenase: BI317_07905.
(S)-3-Methyl-2-oxopentanoic acid <=> [Dihydrolipoyllysine-residue (2-methylpropanoyl)transferase] S-(2-methylbutanoyl)dihydrolipoyllysine. (S)-3-Methyl-2-oxopentanoic acid + Enzyme N6-(lipoyl)lysine <=> [Dihydrolipoyllysine-residue (2-methylpropanoyl)transferase] S-(2-methylbutanoyl)dihydrolipoyllysine + CO2 (R04225, EC 1.2.4.4). Catalysed by 2-oxoisovalerate dehydrogenase E1 component subunit alpha: BI317_21720; 2-oxoisovalerate dehydrogenase E1 component subunit beta: BI317_21725.
(S)-2-Methylbutanoyl-CoA <=> [Dihydrolipoyllysine-residue (2-methylpropanoyl)transferase] S-(2-methylbutanoyl)dihydrolipoyllysine. (S)-2-Methylbutanoyl-CoA + Enzyme N6-(dihydrolipoyl)lysine <=> CoA + [Dihydrolipoyllysine-residue (2-methylpropanoyl)transferase] S-(2-methylbutanoyl)dihydrolipoyllysine (R03174, EC 2.3.1.168). Catalysed by 2-oxoisovalerate dehydrogenase E2 component (dihydrolipoyl transacylase): BI317_21735.
alpha-D-Glucose <=> D-Fructose (R00878, EC 5.3.1.5). Catalysed by xylose isomerase: BI317_01585, BI317_14200.
D-Fructose <=> D-Fructose 6-phosphate. ATP + D-Fructose <=> ADP + D-Fructose 6-phosphate (R00760, EC 2.7.1.4). Catalysed by fructokinase: BI317_15445.
D-Fructose 1-phosphate <=> Glycerone phosphate. D-Fructose 1-phosphate <=> Glycerone phosphate + D-Glyceraldehyde (R02568, EC 4.1.2.13). Catalysed by fructose-bisphosphate aldolase, class I: BI317_18805.
D-Fructose 1-phosphate <=> D-Fructose 1,6-bisphosphate. ATP + D-Fructose 1-phosphate <=> ADP + D-Fructose 1,6-bisphosphate (R13203, EC 2.7.1.56). Catalysed by 1-phosphofructokinase: BI317_10375.
D-Mannose <=> D-Mannose 6-phosphate. Protein N(pi)-phospho-L-histidine + D-Mannose <=> Protein histidine + D-Mannose 6-phosphate (R02630, EC 2.7.1.191). Catalysed by mannose PTS system EIIA component: BI317_11100.
D-Fructose <=> D-Fructose 1-phosphate. Protein N(pi)-phospho-L-histidine + D-Fructose <=> Protein histidine + D-Fructose 1-phosphate (R03232, EC 2.7.1.202). Catalysed by fructose PTS system EIIBC or EIIC component: BI317_10370.
alpha-D-Glucose <=> beta-D-Glucose (R01602, EC 5.1.3.3). Catalysed by aldose 1-epimerase: BI317_07505.
beta-D-Glucose <=> beta-D-Glucose 6-phosphate. ATP + beta-D-Glucose <=> ADP + beta-D-Glucose 6-phosphate (R01600, EC 2.7.1.2). Catalysed by glucokinase: BI317_11965, BI317_17600.
CTP <=> CMP. CTP + H2O <=> CMP + Diphosphate (R00515, EC 3.6.1.9, 3.6.1.-). Catalysed by nucleoside triphosphate diphosphatase: BI317_17260; nucleoside triphosphate pyrophosphatase: BI317_08735.
CMP <=> Cytosine. CMP + H2O <=> Cytosine + D-Ribose 5-phosphate (R00510, EC 3.2.2.10). Catalysed by pyrimidine/purine-5'-nucleotide nucleosidase: BI317_09300.
CMP <=> Cytidine. CMP + H2O <=> Cytidine + Orthophosphate (R00511, EC 3.1.3.5). Catalysed by 5'-nucleotidase: BI317_15220; 5'/3'-nucleotidase: BI317_14455.
Uracil <=> Cytosine. Cytosine + H2O <=> Uracil + Ammonia (R00974, EC 3.5.4.1). Catalysed by cytosine/creatinine deaminase: BI317_20290.
CDP <=> CMP. ATP + CMP <=> ADP + CDP (R00512, EC 2.7.4.25). Catalysed by CMP/dCMP kinase: BI317_11675.
dCTP <=> dUTP. dCTP + H2O <=> dUTP + Ammonia (R02325, EC 3.5.4.13). Catalysed by dCTP deaminase: BI317_08905.
dUDP <=> dUMP. ATP + dUMP <=> ADP + dUDP (R02098, EC 2.7.4.9). Catalysed by dTMP kinase: BI317_02595.
L-Serine <=> Dehydroalanine. L-Serine <=> Dehydroalanine + H2O (R00590, EC 4.3.1.17). Catalysed by L-serine dehydratase: BI317_17120.
L-Serine <=> L-Cysteine. L-Serine + Hydrogen sulfide <=> L-Cysteine + H2O (R00891, EC 4.2.1.22). Catalysed by cystathionine beta-synthase: BI317_04060.
L-Serine <=> 5,10-Methylenetetrahydromethanopterin. L-Serine + 5,6,7,8-Tetrahydromethanopterin <=> 5,10-Methylenetetrahydromethanopterin + Glycine + H2O (R09099, EC 2.1.2.1). Catalysed by glycine hydroxymethyltransferase: glyA.
N-Acetyl-D-glucosamine <=> N-Acetyl-alpha-D-glucosamine 1-phosphate. N-Acetyl-D-glucosamine + ATP <=> N-Acetyl-alpha-D-glucosamine 1-phosphate + ADP (R08968, EC 2.7.1.162, 2.7.1.-). Catalysed by N-acetylmuramate 1-kinase: BI317_15050.
Chitobiose <=> N-Acetyl-D-glucosamine. Chitobiose + H2O <=> 2 N-Acetyl-D-glucosamine (R00022, EC 3.2.1.52). Catalysed by beta-N-acetylhexosaminidase: BI317_07820, BI317_22330.
Uroporphyrinogen I <=> Coproporphyrinogen I. Uroporphyrinogen I <=> Coproporphyrinogen I + 4 CO2 (R04972, EC 4.1.1.37). Catalysed by uroporphyrinogen decarboxylase: BI317_10920.
Heme <=> Heme O. Heme + H2O + trans,trans-Farnesyl diphosphate <=> Heme O + Diphosphate (R07411, EC 2.5.1.141). Catalysed by heme o synthase: BI317_03115.
Heme O <=> Heme A. Heme O + H2O + 2 Acceptor <=> Heme A + 2 Reduced acceptor (R07412, EC 1.17.99.9). Catalysed by heme a synthase: BI317_03110.
L-Proline <=> Hydroxyproline. L-Proline + 2-Oxoglutarate + Oxygen <=> Hydroxyproline + Succinate + CO2 (R01252, EC 1.14.11.2). Catalysed by prolyl 4-hydroxylase: BI317_20020.
Hydroxyproline <=> L-1-Pyrroline-3-hydroxy-5-carboxylate. Hydroxyproline + NAD+ <=> L-1-Pyrroline-3-hydroxy-5-carboxylate + NADH + H+ (R03291, EC 1.5.1.2). Catalysed by pyrroline-5-carboxylate reductase: BI317_14915.
Hydroxyproline <=> L-1-Pyrroline-3-hydroxy-5-carboxylate. Hydroxyproline + NADP+ <=> L-1-Pyrroline-3-hydroxy-5-carboxylate + NADPH + H+ (R03293, EC 1.5.1.2). Catalysed by pyrroline-5-carboxylate reductase: BI317_14915.
alpha-D-Ribose 1-phosphate <=> D-Ribose 5-phosphate (R01057, EC 5.4.2.2). Catalysed by phosphomannomutase / phosphoglucomutase: BI317_02960, BI317_04180.
UMP <=> UTP. UTP + H2O <=> UMP + Diphosphate (R00662, EC 3.6.1.9, 3.6.1.-). Catalysed by nucleoside triphosphate diphosphatase: BI317_17260; nucleoside triphosphate pyrophosphatase: BI317_08735; UTP pyrophosphatase: BI317_07915.
UMP <=> Uridine. UMP + H2O <=> Uridine + Orthophosphate (R00963, EC 3.1.3.5). Catalysed by 5'-nucleotidase: BI317_15220; 5'/3'-nucleotidase: BI317_14455.
UMP <=> Uracil. UMP + Diphosphate <=> Uracil + 5-Phospho-alpha-D-ribose 1-diphosphate (R00966, EC 2.4.2.9). Catalysed by uracil phosphoribosyltransferase: BI317_10230.
UMP <=> Uracil. UMP + H2O <=> Uracil + D-Ribose 5-phosphate (R12955, EC 3.2.2.10). Catalysed by pyrimidine/purine-5'-nucleotide nucleosidase: BI317_09300.
